One subsystem of Lactobacillus salivarius GJ-24 (Tjmoutinho/Lactobacillus), a genome-scale metabolic model of Ligilactobacillus salivarius: 17 reactions and 18 genes.
The model file names no subsystems; reactions are grouped by the subsystem or pathway that their identifiers have in BiGG, VMH, KEGG or MetaCyc, so a group may be only a fragment of its pathway.

1. ATP:L-aspartate 4-phosphotransferase, EC 2.7.2.4
   ATP + L-Aspartate <-> ADP + 4-Phospho-L-aspartate  (cytosol)
   Genes: 1041521_._3_._peg_._937

2. L-Aspartate-4-semialdehyde:NADP+ oxidoreductase (phosphorylating), EC 1.2.1.11
   NADPH + H+ + 4-Phospho-L-aspartate -> NADP + Phosphate + L-Aspartate4-semialdehyde  (cytosol)
   Genes: 1041521_._3_._peg_._1646 or 1041521_._3_._peg_._1646

3. L-Homoserine:NAD+ oxidoreductase, EC 1.1.1.3
   NAD + L-Homoserine <-> NADH + H+ + L-Aspartate4-semialdehyde  (cytosol)
   Genes: 1041521_._3_._peg_._467 or 1041521_._3_._peg_._467

4. L-Homoserine:NADP+ oxidoreductase, EC 1.1.1.3
   NADP + L-Homoserine <-> NADPH + H+ + L-Aspartate4-semialdehyde  (cytosol)
   Genes: 1041521_._3_._peg_._467 or 1041521_._3_._peg_._467

5. ATP:(R)-glycerate 3-phosphotransferase, EC 2.7.1.31
   ATP + Glycerate <-> ADP + H+ + 3-Phosphoglycerate  (cytosol)
   Genes: 1041521_._3_._peg_._296 or 1041521_._3_._peg_._329

6. 3-Phospho-D-glycerate:NAD+ 2-oxidoreductase, EC 1.1.1.95
   NAD + 3-Phosphoglycerate <-> NADH + H+ + 3-Phosphonooxypyruvate  (cytosol)
   Genes: 1041521_._3_._peg_._141 or 1041521_._3_._peg_._896

7. 3-Phosphoserine:2-oxoglutarate aminotransferase, EC 2.6.1.52
   2-Oxoglutarate + phosphoserine <-> L-Glutamate + 3-Phosphonooxypyruvate  (cytosol)
   Genes: 1041521_._3_._peg_._142

8. ATP:L-homoserine O-phosphotransferase, EC 2.7.1.39
   ATP + L-Homoserine <-> ADP + H+ + O-Phospho-L-homoserine  (cytosol)
   Genes: 1041521_._3_._peg_._468

9. O-phospho-L-homoserine phosphate-lyase (adding water;L-threonine-forming), EC 4.2.3.1, 4.2.99.2
   H2O + O-Phospho-L-homoserine -> Phosphate + L-Threonine  (cytosol)
   Genes: 1041521_._3_._peg_._465

10. rxn12191, EC 1.1.1.-, 1.1.1.1
   NADP + Choline <-> NADPH + H+ + Betaine aldehyde  (cytosol)
   Genes: 1041521_._3_._peg_._1712 or 1041521_._3_._peg_._1799 or 1041521_._3_._peg_._288

11. choline dehydrogenase, EC 1.1.1.1
   NAD + Choline <-> NADH + H+ + Betaine aldehyde  (cytosol)
   Genes: 1041521_._3_._peg_._1712 or 1041521_._3_._peg_._1799 or 1041521_._3_._peg_._288

12. L-cystathionine cysteine-lyase (deaminating; 2-oxobutanoate-forming), EC 4.4.1.1
   H2O + Cystathionine -> NH3 + L-Cysteine + 2-Oxobutyrate  (cytosol)
   Genes: 1041521_._3_._peg_._229

13. (R)-1-Aminopropan-2-ol:NAD+ oxidoreductase, EC 1.1.1.75
   NAD + 1-Aminopropan-2-ol -> NADH + H+ + Aminoacetone  (cytosol)

14. Aminoacetone:oxygen oxidoreductase(deaminating)(flavin-containing), EC 1.4.3.21, 1.4.3.4
   H2O + O2 + Aminoacetone -> NH3 + H2O2 + 2-Oxopropanal  (cytosol)

15. L-serine ammonia-lyase, EC 4.2.1.13, 4.3.1.17, 4.3.1.19
   L-Serine -> NH3 + Pyruvate  (cytosol)
   Genes: 1041521_._3_._peg_._1757 and 1041521_._3_._peg_._1758

16. 5,10-Methylenetetrahydrofolate:glycine hydroxymethyltransferase, EC 2.1.2.1
   H2O + Glycine + 5-10-Methylenetetrahydrofolate <-> L-Serine + Tetrahydrofolate  (cytosol)
   Genes: 1041521_._3_._peg_._1086

17. S-aminomethyldihydrolipoylprotein:(6S)-tetrahydrofolate aminomethyltransferase (ammonia-forming), EC 2.1.2.10
   Tetrahydrofolate + S-Aminomethyldihydrolipoylprotein -> NH3 + 5-10-Methylenetetrahydrofolate + Dihydrolipolprotein  (cytosol)
   Genes: 1041521_._3_._peg_._1216

Genes: 1041521_._3_._peg_._1757, 1041521_._3_._peg_._1758, 1041521_._3_._peg_._937, 1041521_._3_._peg_._296, 1041521_._3_._peg_._329, 1041521_._3_._peg_._1086, 1041521_._3_._peg_._467, 1041521_._3_._peg_._1646, 1041521_._3_._peg_._468, 1041521_._3_._peg_._1712, 1041521_._3_._peg_._1799, 1041521_._3_._peg_._288, 1041521_._3_._peg_._465, 1041521_._3_._peg_._141, 1041521_._3_._peg_._896, 1041521_._3_._peg_._1216, 1041521_._3_._peg_._229, 1041521_._3_._peg_._142

Subsystem: Glycine, serine and threonine metabolism